Glycolysis / Gluconeogenesis - Curtobacterium sp. MR_MD2014
KEGG pathway cum00010
Organism: Curtobacterium sp. MR_MD2014 (Prokaryotes > Bacteria > Actinomycetota > Curtobacterium)
The steps and any description are KEGG's general ones. This genome's genes are matched to them by orthology.
Class: Metabolism > Carbohydrate metabolism

Glycolysis is the process of converting glucose into pyruvate and generating small amounts of ATP (energy) and NADH (reducing power). It is a central pathway that produces important precursor metabolites: six-carbon compounds of glucose-6P and fructose-6P and three-carbon compounds of glycerone-P, glyceraldehyde-3P, glycerate-3P, phosphoenolpyruvate, and pyruvate. Acetyl-CoA, another important precursor metabolite, is produced by oxidative decarboxylation of pyruvate. When the enzyme genes of this pathway are examined in completely sequenced genomes, the reaction steps of three-carbon compounds from glycerone-P to pyruvate form a conserved core module, which is found in almost all organisms and which sometimes contains operon structures in bacterial genomes. Gluconeogenesis is a synthesis pathway of glucose from noncarbohydrate precursors. It is essentially a reversal of glycolysis with minor variations of alternative paths.

Glycolysis (Embden-Meyerhof pathway), glucose => pyruvate (module M00001, complete in this genome):
1) alpha-D-Glucose => alpha-D-Glucose 6-phosphate. ATP + alpha-D-Glucose <=> ADP + alpha-D-Glucose 6-phosphate (R01786, EC 2.7.1.2). Catalysed by glucokinase: NI26_08085; glucokinase: NI26_00240, NI26_06290. Alternatively: Polyphosphate + alpha-D-Glucose <=> Polyphosphate + alpha-D-Glucose 6-phosphate (R02189, EC 2.7.1.63). Catalysed by polyphosphate glucokinase: NI26_07125.
2) alpha-D-Glucose 6-phosphate <=> D-Fructose 6-phosphate (R13199, EC 5.3.1.9). Catalysed by glucose-6-phosphate isomerase: NI26_12950.
3) D-Fructose 6-phosphate => D-Fructose 1,6-bisphosphate. ATP + D-Fructose 6-phosphate <=> ADP + D-Fructose 1,6-bisphosphate (R00756, EC 2.7.1.11). Catalysed by ATP-dependent phosphofructokinase / diphosphate-dependent phosphofructokinase: NI26_00535.
4) D-Fructose 1,6-bisphosphate <=> Glycerone phosphate + D-Glyceraldehyde 3-phosphate (R01068, EC 4.1.2.13). Catalysed by fructose-bisphosphate aldolase, class II: NI26_03935.
5) Glycerone phosphate <=> D-Glyceraldehyde 3-phosphate. D-Glyceraldehyde 3-phosphate <=> Glycerone phosphate (R01015, EC 5.3.1.1). Catalysed by triosephosphate isomerase (TIM): NI26_08520.
6) D-Glyceraldehyde 3-phosphate <=> 3-Phospho-D-glyceroyl phosphate. D-Glyceraldehyde 3-phosphate + Orthophosphate + NAD+ <=> 3-Phospho-D-glyceroyl phosphate + NADH + H+ (R01061, EC 1.2.1.12). Catalysed by glyceraldehyde 3-phosphate dehydrogenase (phosphorylating): NI26_03245, NI26_08530.
7) 3-Phospho-D-glyceroyl phosphate <=> 3-Phospho-D-glycerate. ATP + 3-Phospho-D-glycerate <=> ADP + 3-Phospho-D-glyceroyl phosphate (R01512, EC 2.7.2.3). Catalysed by phosphoglycerate kinase: pgk (NI26_08525).
8) 3-Phospho-D-glycerate <=> 2-Phospho-D-glycerate. 2-Phospho-D-glycerate <=> 3-Phospho-D-glycerate (R01518, EC 5.4.2.11). Catalysed by 2,3-bisphosphoglycerate-dependent phosphoglycerate mutase: NI26_14190.
9) 2-Phospho-D-glycerate <=> Phosphoenolpyruvate. 2-Phospho-D-glycerate <=> Phosphoenolpyruvate + H2O (R00658, EC 4.2.1.11). Catalysed by enolase 1/2/3: eno (NI26_03785).
10) Phosphoenolpyruvate => Pyruvate. ATP + Pyruvate <=> ADP + Phosphoenolpyruvate (R00200, EC 2.7.1.40). Catalysed by pyruvate kinase: NI26_08655.

Pyruvate oxidation, pyruvate => acetyl-CoA (module M00307, complete in this genome):
1) Pyruvate + Thiamin diphosphate => 2-(alpha-Hydroxyethyl)thiamine diphosphate. Pyruvate + Thiamin diphosphate <=> 2-(alpha-Hydroxyethyl)thiamine diphosphate + CO2 (R00014, EC 1.2.4.1). Catalysed by pyruvate dehydrogenase E1 component: NI26_06845.
2) 2-(alpha-Hydroxyethyl)thiamine diphosphate + Enzyme N6-(lipoyl)lysine <=> [Dihydrolipoyllysine-residue acetyltransferase] S-acetyldihydrolipoyllysine + Thiamin diphosphate (R03270, EC 1.2.4.1). Catalysed by pyruvate dehydrogenase E1 component: NI26_06845.
3) [Dihydrolipoyllysine-residue acetyltransferase] S-acetyldihydrolipoyllysine <=> Acetyl-CoA + Enzyme N6-(dihydrolipoyl)lysine. Acetyl-CoA + Enzyme N6-(dihydrolipoyl)lysine <=> CoA + [Dihydrolipoyllysine-residue acetyltransferase] S-acetyldihydrolipoyllysine (R02569, EC 2.3.1.12). Catalysed by pyruvate dehydrogenase E2 component (dihydrolipoyllysine-residue acetyltransferase): NI26_07185.
  Alternative to steps 1-3: Pyruvate => Acetyl-CoA. Pyruvate + CoA + NAD+ <=> Acetyl-CoA + CO2 + NADH + H+ (R00209, EC 1.2.1.104). Catalysed by pyruvate dehydrogenase E1 component: NI26_06845; dihydrolipoyl dehydrogenase: NI26_07190; pyruvate dehydrogenase E2 component (dihydrolipoyllysine-residue acetyltransferase): NI26_07185.
4) Enzyme N6-(dihydrolipoyl)lysine <=> Enzyme N6-(lipoyl)lysine. Enzyme N6-(dihydrolipoyl)lysine + NAD+ <=> Enzyme N6-(lipoyl)lysine + NADH + H+ (R07618, EC 1.8.1.4). Catalysed by dihydrolipoyl dehydrogenase: NI26_07190.

Further reactions:
  D-Fructose 1,6-bisphosphate => D-Fructose 6-phosphate. D-Fructose 1,6-bisphosphate + H2O <=> D-Fructose 6-phosphate + Orthophosphate (R00762, EC 3.1.3.11). Catalysed by fructose-1,6-bisphosphatase II: glpX (NI26_03940).
  alpha-D-Glucose <=> beta-D-Glucose (R01602, EC 5.1.3.3). Catalysed by aldose 1-epimerase: NI26_05090, NI26_14340.
  beta-D-Glucose => beta-D-Glucose 6-phosphate. ATP + beta-D-Glucose <=> ADP + beta-D-Glucose 6-phosphate (R01600, EC 2.7.1.2). Catalysed by glucokinase: NI26_08085; glucokinase: NI26_00240, NI26_06290.
  beta-D-Glucose => beta-D-Glucose 6-phosphate. Polyphosphate + beta-D-Glucose <=> Polyphosphate + beta-D-Glucose 6-phosphate (R02187, EC 2.7.1.63). Catalysed by polyphosphate glucokinase: NI26_07125.
  alpha-D-Glucose 6-phosphate <=> beta-D-Glucose 6-phosphate (R02739, EC 5.3.1.9). Catalysed by glucose-6-phosphate isomerase: NI26_12950.
  alpha-D-Glucose 6-phosphate <=> beta-D-Fructose 6-phosphate (R02740, EC 5.3.1.9). Catalysed by glucose-6-phosphate isomerase: NI26_12950.
  D-Fructose 6-phosphate <=> D-Fructose 1,6-bisphosphate. Diphosphate + D-Fructose 6-phosphate <=> Orthophosphate + D-Fructose 1,6-bisphosphate (R00764, EC 2.7.1.90). Catalysed by ATP-dependent phosphofructokinase / diphosphate-dependent phosphofructokinase: NI26_00535.
  Acetate => Acetyl-CoA. ATP + Acetate + CoA <=> AMP + Diphosphate + Acetyl-CoA (R00235, EC 6.2.1.1). Catalysed by acetyl-CoA synthetase: NI26_10735.
  Acetaldehyde <=> Acetate. Acetaldehyde + NADP+ + H2O <=> Acetate + NADPH + H+ (R00711, EC 1.2.1.-). Catalysed by aldehyde dehydrogenase: NI26_08640.
  Ethanol <=> Acetaldehyde. Ethanol + NADP+ <=> Acetaldehyde + NADPH + H+ (R00746, EC 1.1.1.2). Catalysed by alcohol dehydrogenase (NADP+): NI26_01940.
  Ethanol <=> Acetaldehyde. Ethanol + NAD+ <=> Acetaldehyde + NADH + H+ (R00754, EC 1.1.1.1). Catalysed by alcohol dehydrogenase, propanol-preferring: NI26_01375.
  D-Glucose 1-phosphate => alpha-D-Glucose. D-Glucose 1-phosphate + H2O <=> alpha-D-Glucose + Orthophosphate (R00947, EC 3.1.3.10). Catalysed by glucose-1-phosphatase: NI26_09095.
  D-Glucose 1-phosphate <=> alpha-D-Glucose 6-phosphate (R00959, EC 5.4.2.2). Catalysed by phosphoglucomutase: NI26_03105.
  D-Glucose => alpha-D-Glucose 6-phosphate. Protein N(pi)-phospho-L-histidine + D-Glucose <=> Protein histidine + alpha-D-Glucose 6-phosphate (R02738, EC 2.7.1.199). Catalysed by sugar PTS system EIIA component: NI26_01820.
  Salicin => Salicin 6-phosphate. Protein N(pi)-phospho-L-histidine + Salicin <=> Protein histidine + Salicin 6-phosphate (R04394, EC 2.7.1.-). Catalysed by sugar PTS system EIIA component: NI26_01820.
  Arbutin => Arbutin 6-phosphate. Protein N(pi)-phospho-L-histidine + Arbutin <=> Protein histidine + Arbutin 6-phosphate (R05132, EC 2.7.1.-). Catalysed by sugar PTS system EIIA component: NI26_01820.

Modules complete in this genome:
  Glycolysis, core module involving three-carbon compounds (M00002)
  Glycolysis (Embden-Meyerhof pathway), glucose => pyruvate (M00001)
  Pyruvate oxidation, pyruvate => acetyl-CoA (M00307)
